Squalene and cholesterol synthesis in Escherichia coli LCT EC52
Subsystem of AGORA2 Escherichia coli LCT EC52, a genome-scale metabolic model of Escherichia coli LCT EC52, version 2.01. It holds 4 reactions and 7 genes.

reaction | equation | compartment | EC | gene rule | PMID
DPMVDc: Diphosphomevalonate Decarboxylase, Cytosol | (R)-5-Diphosphomevalonate + ATP -> ADP + Carbon dioxide + Isopentenyl diphosphate + hydrogenphosphate | cytosol | - | WP_000137653.1 | -
IPDDI: Isopentenyl-Diphosphate D-Isomerase | Isopentenyl diphosphate <-> Dimethylallyl diphosphate | cytosol | 5.3.3.2 | WP_001192799.1 or D833_RS0104685 | -
FDPDPL: (2E,6E)-farnesyl-diphosphate diphosphate-lyase(alpha-farnesene-forming) | Farnesyl diphosphate <-> alpha-Farnesene + Diphosphate | cytosol | - | D833_RS0102265 or WP_001297933.1 | -
MEVK1c: Mevalonate Kinase (ATP) Cytosol | ATP + (R)-mevalonate -> (R)-5-phosphonatomevalonate(3-) + ADP + proton | cytosol | - | WP_000559090.1 or WP_001219315.1 | -